Organism: Homo sapiens

Associated metabolites
PC(22:4(7Z,10Z,13Z,16Z)/20:3(6,8,11)-OH(5)); PC(22:4(7Z,10Z,13Z,16Z)/20:3(8Z,11Z,14Z)-2OH(5,6)); PC(22:4(7Z,10Z,13Z,16Z)/20:3(8Z,11Z,14Z)-O(5,6)); PC(22:4(7Z,10Z,13Z,16Z)/20:4(5E,8Z,12Z,14Z)-OH(11R)); PC(22:4(7Z,10Z,13Z,16Z)/20:4(5Z,7E,11Z,14Z)-OH(9)); PC(22:4(7Z,10Z,13Z,16Z)/20:4(5Z,8Z,10E,14Z)-OH(12S)); PC(22:4(7Z,10Z,13Z,16Z)/20:4(5Z,8Z,11Z,13E)+=O(15)); PC(22:4(7Z,10Z,13Z,16Z)/20:4(5Z,8Z,11Z,13E)-OH(15S)); PC(22:4(7Z,10Z,13Z,16Z)/20:4(5Z,8Z,11Z,14Z)-OH(16R)); PC(22:4(7Z,10Z,13Z,16Z)/20:4(5Z,8Z,11Z,14Z)-OH(17)); PC(22:4(7Z,10Z,13Z,16Z)/20:4(5Z,8Z,11Z,14Z)-OH(18R)); PC(22:4(7Z,10Z,13Z,16Z)/20:4(5Z,8Z,11Z,14Z)-OH(19S)); PC(22:4(7Z,10Z,13Z,16Z)/20:4(5Z,8Z,11Z,14Z)-OH(20)); PC(22:4(7Z,10Z,13Z,16Z)/20:4(6E,8Z,11Z,13E)-2OH(5S,15S)); PC(22:4(7Z,10Z,13Z,16Z)/20:4(6E,8Z,11Z,14Z)+=O(5)); PC(22:4(7Z,10Z,13Z,16Z)/20:4(6E,8Z,11Z,14Z)-OH(5S)); PC(22:4(7Z,10Z,13Z,16Z)/20:4(6Z,8E,10E,14Z)-2OH(5S,12R)); PC(22:4(7Z,10Z,13Z,16Z)/20:4(7E,9E,11Z,13E)-3OH(5S,6R,15S)); PC(22:4(7Z,10Z,13Z,16Z)/20:4(8Z,11Z,14Z,17Z)-2OH(5S,6R)); PC(22:4(7Z,10Z,13Z,16Z)/20:5(5Z,8Z,10E,14Z,17Z)-OH(12)); PC(22:4(7Z,10Z,13Z,16Z)/20:5(5Z,8Z,11Z,14Z,16E)-OH(18)); PC(22:4(7Z,10Z,13Z,16Z)/20:5(5Z,8Z,11Z,14Z,16E)-OH(18R)); PC(22:4(7Z,10Z,13Z,16Z)/20:5(6E,8Z,11Z,14Z,17Z)-OH(5)); PC(22:4(7Z,10Z,13Z,16Z)/20:5(7Z,9Z,11E,13E,17Z)-3OH(5,6,15)); PC(22:4(7Z,10Z,13Z,16Z)/22:5(4Z,7Z,10Z,13Z,19Z)-O(16,17)); PC(22:4(7Z,10Z,13Z,16Z)/22:6(4Z,7Z,10Z,12E,16Z,19Z)-OH(14)); PC(22:4(7Z,10Z,13Z,16Z)/22:6(4Z,7Z,10Z,13E,15E,19Z)-OH(17)); PC(22:4(7Z,10Z,13Z,16Z)/22:6(4Z,7Z,11E,13Z,15E,19Z)-2OH(10S,17)); PC(22:4(7Z,10Z,13Z,16Z)/22:6(4Z,8Z,10Z,13Z,16Z,19Z)-OH(7)); PC(22:4(7Z,10Z,13Z,16Z)/22:6(5Z,7Z,10Z,13Z,16Z,19Z)-OH(4)); PC(22:4(7Z,10Z,13Z,16Z)/22:6(5Z,8E,10Z,13Z,15E,19Z)-2OH(7S, 17S)); PC(22:4(7Z,10Z,13Z,16Z)/5-iso PGF2VI); PC(22:4(7Z,10Z,13Z,16Z)/6 keto-PGF1alpha); PC(22:4(7Z,10Z,13Z,16Z)/LTE4); PC(22:4(7Z,10Z,13Z,16Z)/PGD1); PC(22:4(7Z,10Z,13Z,16Z)/PGD2); PC(22:4(7Z,10Z,13Z,16Z)/PGE1); PC(22:4(7Z,10Z,13Z,16Z)/PGE2); PC(22:4(7Z,10Z,13Z,16Z)/PGF1alpha); PC(22:4(7Z,10Z,13Z,16Z)/PGF2alpha); PC(22:4(7Z,10Z,13Z,16Z)/PGJ2); PC(22:4(7Z,10Z,13Z,16Z)/TXB2); PC(22:5(4Z,7Z,10Z,13Z,16Z)/18:1(12Z)-2OH(9,10)); PC(22:5(4Z,7Z,10Z,13Z,16Z)/18:1(12Z)-O(9S,10R)); PC(22:5(4Z,7Z,10Z,13Z,16Z)/18:1(9Z)-O(12,13)); PC(22:5(4Z,7Z,10Z,13Z,16Z)/18:2(10E,12Z)+=O(9)); PC(22:5(4Z,7Z,10Z,13Z,16Z)/18:2(9Z,11E)+=O(13)); PC(22:5(4Z,7Z,10Z,13Z,16Z)/18:3(10,12,15)-OH(9)); PC(22:5(4Z,7Z,10Z,13Z,16Z)/18:3(9,11,15)-OH(13)); PC(22:5(4Z,7Z,10Z,13Z,16Z)/20:3(5Z,11Z,14Z)-O(8,9)); PC(22:5(4Z,7Z,10Z,13Z,16Z)/20:3(5Z,8Z,11Z)-O(14R,15S)); PC(22:5(4Z,7Z,10Z,13Z,16Z)/20:3(5Z,8Z,14Z)-O(11S,12R)); PC(22:5(4Z,7Z,10Z,13Z,16Z)/20:3(6,8,11)-OH(5)); PC(22:5(4Z,7Z,10Z,13Z,16Z)/20:3(8Z,11Z,14Z)-2OH(5,6)); PC(22:5(4Z,7Z,10Z,13Z,16Z)/20:3(8Z,11Z,14Z)-O(5,6)); PC(22:5(4Z,7Z,10Z,13Z,16Z)/20:4(5E,8Z,12Z,14Z)-OH(11R)); PC(22:5(4Z,7Z,10Z,13Z,16Z)/20:4(5Z,7E,11Z,14Z)-OH(9)); PC(22:5(4Z,7Z,10Z,13Z,16Z)/20:4(5Z,8Z,10E,14Z)-OH(12S)); PC(22:5(4Z,7Z,10Z,13Z,16Z)/20:4(5Z,8Z,11Z,13E)+=O(15)); PC(22:5(4Z,7Z,10Z,13Z,16Z)/20:4(5Z,8Z,11Z,13E)-OH(15S)); PC(22:5(4Z,7Z,10Z,13Z,16Z)/20:4(5Z,8Z,11Z,14Z)-OH(16R)); PC(22:5(4Z,7Z,10Z,13Z,16Z)/20:4(5Z,8Z,11Z,14Z)-OH(17)); PC(22:5(4Z,7Z,10Z,13Z,16Z)/20:4(5Z,8Z,11Z,14Z)-OH(18R)); PC(22:5(4Z,7Z,10Z,13Z,16Z)/20:4(5Z,8Z,11Z,14Z)-OH(19S)); PC(22:5(4Z,7Z,10Z,13Z,16Z)/20:4(5Z,8Z,11Z,14Z)-OH(20)); PC(22:5(4Z,7Z,10Z,13Z,16Z)/20:4(6E,8Z,11Z,13E)-2OH(5S,15S)); PC(22:5(4Z,7Z,10Z,13Z,16Z)/20:4(6E,8Z,11Z,14Z)+=O(5)); PC(22:5(4Z,7Z,10Z,13Z,16Z)/20:4(6E,8Z,11Z,14Z)-OH(5S)); PC(22:5(4Z,7Z,10Z,13Z,16Z)/20:4(6Z,8E,10E,14Z)-2OH(5S,12R)); PC(22:5(4Z,7Z,10Z,13Z,16Z)/20:4(7E,9E,11Z,13E)-3OH(5S,6R,15S)); PC(22:5(4Z,7Z,10Z,13Z,16Z)/20:4(8Z,11Z,14Z,17Z)-2OH(5S,6R)); PC(22:5(4Z,7Z,10Z,13Z,16Z)/20:5(5Z,8Z,10E,14Z,17Z)-OH(12)); PC(22:5(4Z,7Z,10Z,13Z,16Z)/20:5(5Z,8Z,11Z,14Z,16E)-OH(18)); PC(22:5(4Z,7Z,10Z,13Z,16Z)/20:5(5Z,8Z,11Z,14Z,16E)-OH(18R)); PC(22:5(4Z,7Z,10Z,13Z,16Z)/20:5(6E,8Z,11Z,14Z,17Z)-OH(5)); PC(22:5(4Z,7Z,10Z,13Z,16Z)/20:5(7Z,9Z,11E,13E,17Z)-3OH(5,6,15)); PC(22:5(4Z,7Z,10Z,13Z,16Z)/22:5(4Z,7Z,10Z,13Z,19Z)-O(16,17)); PC(22:5(4Z,7Z,10Z,13Z,16Z)/22:6(4Z,7Z,10Z,12E,16Z,19Z)-OH(14)); PC(22:5(4Z,7Z,10Z,13Z,16Z)/22:6(4Z,7Z,10Z,13E,15E,19Z)-OH(17)); PC(22:5(4Z,7Z,10Z,13Z,16Z)/22:6(4Z,7Z,11E,13Z,15E,19Z)-2OH(10S,17)); PC(22:5(4Z,7Z,10Z,13Z,16Z)/22:6(4Z,8Z,10Z,13Z,16Z,19Z)-OH(7)); PC(22:5(4Z,7Z,10Z,13Z,16Z)/22:6(5Z,7Z,10Z,13Z,16Z,19Z)-OH(4)); PC(22:5(4Z,7Z,10Z,13Z,16Z)/22:6(5Z,8E,10Z,13Z,15E,19Z)-2OH(7S, 17S)); PC(22:5(4Z,7Z,10Z,13Z,16Z)/5-iso PGF2VI); PC(22:5(4Z,7Z,10Z,13Z,16Z)/6 keto-PGF1alpha); PC(22:5(4Z,7Z,10Z,13Z,16Z)/LTE4); PC(22:5(4Z,7Z,10Z,13Z,16Z)/PGD1); PC(22:5(4Z,7Z,10Z,13Z,16Z)/PGD2); PC(22:5(4Z,7Z,10Z,13Z,16Z)/PGE1); PC(22:5(4Z,7Z,10Z,13Z,16Z)/PGE2); PC(22:5(4Z,7Z,10Z,13Z,16Z)/PGF1alpha); PC(22:5(4Z,7Z,10Z,13Z,16Z)/PGF2alpha); PC(22:5(4Z,7Z,10Z,13Z,16Z)/PGJ2); PC(22:5(4Z,7Z,10Z,13Z,16Z)/TXB2); PC(22:5(4Z,7Z,10Z,13Z,19Z)-O(16,17)/14:0); PC(22:5(4Z,7Z,10Z,13Z,19Z)-O(16,17)/14:1(9Z)); PC(22:5(4Z,7Z,10Z,13Z,19Z)-O(16,17)/15:0); PC(22:5(4Z,7Z,10Z,13Z,19Z)-O(16,17)/16:0); PC(22:5(4Z,7Z,10Z,13Z,19Z)-O(16,17)/16:1(9Z)); PC(22:5(4Z,7Z,10Z,13Z,19Z)-O(16,17)/17:0); PC(22:5(4Z,7Z,10Z,13Z,19Z)-O(16,17)/18:0); PC(22:5(4Z,7Z,10Z,13Z,19Z)-O(16,17)/18:1(11Z)); PC(22:5(4Z,7Z,10Z,13Z,19Z)-O(16,17)/18:1(9Z)); PC(22:5(4Z,7Z,10Z,13Z,19Z)-O(16,17)/18:2(9Z,12Z)); PC(22:5(4Z,7Z,10Z,13Z,19Z)-O(16,17)/18:3(6Z,9Z,12Z)); PC(22:5(4Z,7Z,10Z,13Z,19Z)-O(16,17)/18:3(9Z,12Z,15Z)); PC(22:5(4Z,7Z,10Z,13Z,19Z)-O(16,17)/18:4(6Z,9Z,12Z,15Z)); PC(22:5(4Z,7Z,10Z,13Z,19Z)-O(16,17)/20:0); PC(22:5(4Z,7Z,10Z,13Z,19Z)-O(16,17)/20:1(11Z)); PC(22:5(4Z,7Z,10Z,13Z,19Z)-O(16,17)/20:2(11Z,14Z)); PC(22:5(4Z,7Z,10Z,13Z,19Z)-O(16,17)/20:3(5Z,8Z,11Z)); PC(22:5(4Z,7Z,10Z,13Z,19Z)-O(16,17)/20:3(8Z,11Z,14Z)); PC(22:5(4Z,7Z,10Z,13Z,19Z)-O(16,17)/20:4(5Z,8Z,11Z,14Z)); PC(22:5(4Z,7Z,10Z,13Z,19Z)-O(16,17)/20:4(8Z,11Z,14Z,17Z)); PC(22:5(4Z,7Z,10Z,13Z,19Z)-O(16,17)/20:5(5Z,8Z,11Z,14Z,17Z)); PC(22:5(4Z,7Z,10Z,13Z,19Z)-O(16,17)/22:0); PC(22:5(4Z,7Z,10Z,13Z,19Z)-O(16,17)/22:1(13Z)); PC(22:5(4Z,7Z,10Z,13Z,19Z)-O(16,17)/22:2(13Z,16Z)); PC(22:5(4Z,7Z,10Z,13Z,19Z)-O(16,17)/22:3(10Z,13Z,16Z)); PC(22:5(4Z,7Z,10Z,13Z,19Z)-O(16,17)/22:4(7Z,10Z,13Z,16Z)); PC(22:5(4Z,7Z,10Z,13Z,19Z)-O(16,17)/22:5(4Z,7Z,10Z,13Z,16Z)); PC(22:5(4Z,7Z,10Z,13Z,19Z)-O(16,17)/22:5(7Z,10Z,13Z,16Z,19Z)); PC(22:5(4Z,7Z,10Z,13Z,19Z)-O(16,17)/22:6(4Z,7Z,10Z,13Z,16Z,19Z)); PC(22:5(4Z,7Z,10Z,13Z,19Z)-O(16,17)/24:0); PC(22:5(4Z,7Z,10Z,13Z,19Z)-O(16,17)/24:1(15Z)); PC(22:5(4Z,7Z,10Z,13Z,19Z)-O(16,17)/2:0); PC(22:5(4Z,7Z,10Z,13Z,19Z)-O(16,17)/DiMe(11,3)); PC(22:5(4Z,7Z,10Z,13Z,19Z)-O(16,17)/DiMe(11,5)); PC(22:5(4Z,7Z,10Z,13Z,19Z)-O(16,17)/DiMe(13,5)); PC(22:5(4Z,7Z,10Z,13Z,19Z)-O(16,17)/DiMe(9,3)); PC(22:5(4Z,7Z,10Z,13Z,19Z)-O(16,17)/DiMe(9,5)); PC(22:5(4Z,7Z,10Z,13Z,19Z)-O(16,17)/P-16:0); PC(22:5(4Z,7Z,10Z,13Z,19Z)-O(16,17)/P-18:0); PC(22:5(4Z,7Z,10Z,13Z,19Z)-O(16,17)/P-18:1(11Z)); PC(22:5(4Z,7Z,10Z,13Z,19Z)-O(16,17)/P-18:1(9Z)); PC(22:5(7Z,10Z,13Z,16Z,19Z)/18:1(12Z)-2OH(9,10)); PC(22:5(7Z,10Z,13Z,16Z,19Z)/18:1(12Z)-O(9S,10R)); PC(22:5(7Z,10Z,13Z,16Z,19Z)/18:1(9Z)-O(12,13)); PC(22:5(7Z,10Z,13Z,16Z,19Z)/18:2(10E,12Z)+=O(9)); PC(22:5(7Z,10Z,13Z,16Z,19Z)/18:2(9Z,11E)+=O(13)); PC(22:5(7Z,10Z,13Z,16Z,19Z)/18:3(10,12,15)-OH(9)); PC(22:5(7Z,10Z,13Z,16Z,19Z)/18:3(9,11,15)-OH(13)); PC(22:5(7Z,10Z,13Z,16Z,19Z)/20:3(5Z,11Z,14Z)-O(8,9)); PC(22:5(7Z,10Z,13Z,16Z,19Z)/20:3(5Z,8Z,11Z)-O(14R,15S)); PC(22:5(7Z,10Z,13Z,16Z,19Z)/20:3(5Z,8Z,14Z)-O(11S,12R)); PC(22:5(7Z,10Z,13Z,16Z,19Z)/20:3(6,8,11)-OH(5)); PC(22:5(7Z,10Z,13Z,16Z,19Z)/20:3(8Z,11Z,14Z)-2OH(5,6)); PC(22:5(7Z,10Z,13Z,16Z,19Z)/20:3(8Z,11Z,14Z)-O(5,6)); PC(22:5(7Z,10Z,13Z,16Z,19Z)/20:4(5E,8Z,12Z,14Z)-OH(11R)); PC(22:5(7Z,10Z,13Z,16Z,19Z)/20:4(5Z,7E,11Z,14Z)-OH(9)); PC(22:5(7Z,10Z,13Z,16Z,19Z)/20:4(5Z,8Z,10E,14Z)-OH(12S)); PC(22:5(7Z,10Z,13Z,16Z,19Z)/20:4(5Z,8Z,11Z,13E)+=O(15)); PC(22:5(7Z,10Z,13Z,16Z,19Z)/20:4(5Z,8Z,11Z,13E)-OH(15S)); PC(22:5(7Z,10Z,13Z,16Z,19Z)/20:4(5Z,8Z,11Z,14Z)-OH(16R)); PC(22:5(7Z,10Z,13Z,16Z,19Z)/20:4(5Z,8Z,11Z,14Z)-OH(17)); PC(22:5(7Z,10Z,13Z,16Z,19Z)/20:4(5Z,8Z,11Z,14Z)-OH(18R)); PC(22:5(7Z,10Z,13Z,16Z,19Z)/20:4(5Z,8Z,11Z,14Z)-OH(19S)); PC(22:5(7Z,10Z,13Z,16Z,19Z)/20:4(5Z,8Z,11Z,14Z)-OH(20)); PC(22:5(7Z,10Z,13Z,16Z,19Z)/20:4(6E,8Z,11Z,13E)-2OH(5S,15S)); PC(22:5(7Z,10Z,13Z,16Z,19Z)/20:4(6E,8Z,11Z,14Z)+=O(5)); PC(22:5(7Z,10Z,13Z,16Z,19Z)/20:4(6E,8Z,11Z,14Z)-OH(5S)); PC(22:5(7Z,10Z,13Z,16Z,19Z)/20:4(6Z,8E,10E,14Z)-2OH(5S,12R)); PC(22:5(7Z,10Z,13Z,16Z,19Z)/20:4(7E,9E,11Z,13E)-3OH(5S,6R,15S)); PC(22:5(7Z,10Z,13Z,16Z,19Z)/20:4(8Z,11Z,14Z,17Z)-2OH(5S,6R)); PC(22:5(7Z,10Z,13Z,16Z,19Z)/20:5(5Z,8Z,10E,14Z,17Z)-OH(12)); PC(22:5(7Z,10Z,13Z,16Z,19Z)/20:5(5Z,8Z,11Z,14Z,16E)-OH(18)); PC(22:5(7Z,10Z,13Z,16Z,19Z)/20:5(5Z,8Z,11Z,14Z,16E)-OH(18R)); PC(22:5(7Z,10Z,13Z,16Z,19Z)/20:5(6E,8Z,11Z,14Z,17Z)-OH(5)); PC(22:5(7Z,10Z,13Z,16Z,19Z)/20:5(7Z,9Z,11E,13E,17Z)-3OH(5,6,15)); PC(22:5(7Z,10Z,13Z,16Z,19Z)/22:5(4Z,7Z,10Z,13Z,19Z)-O(16,17)); PC(22:5(7Z,10Z,13Z,16Z,19Z)/22:6(4Z,7Z,10Z,12E,16Z,19Z)-OH(14)); PC(22:5(7Z,10Z,13Z,16Z,19Z)/22:6(4Z,7Z,10Z,13E,15E,19Z)-OH(17)); PC(22:5(7Z,10Z,13Z,16Z,19Z)/22:6(4Z,7Z,11E,13Z,15E,19Z)-2OH(10S,17)); PC(22:5(7Z,10Z,13Z,16Z,19Z)/22:6(4Z,8Z,10Z,13Z,16Z,19Z)-OH(7)); PC(22:5(7Z,10Z,13Z,16Z,19Z)/22:6(5Z,7Z,10Z,13Z,16Z,19Z)-OH(4)); PC(22:5(7Z,10Z,13Z,16Z,19Z)/22:6(5Z,8E,10Z,13Z,15E,19Z)-2OH(7S, 17S)); PC(22:5(7Z,10Z,13Z,16Z,19Z)/5-iso PGF2VI); PC(22:5(7Z,10Z,13Z,16Z,19Z)/6 keto-PGF1alpha); PC(22:5(7Z,10Z,13Z,16Z,19Z)/LTE4); PC(22:5(7Z,10Z,13Z,16Z,19Z)/PGD1); PC(22:5(7Z,10Z,13Z,16Z,19Z)/PGD2); PC(22:5(7Z,10Z,13Z,16Z,19Z)/PGE1); PC(22:5(7Z,10Z,13Z,16Z,19Z)/PGE2); PC(22:5(7Z,10Z,13Z,16Z,19Z)/PGF1alpha); PC(22:5(7Z,10Z,13Z,16Z,19Z)/PGF2alpha); PC(22:5(7Z,10Z,13Z,16Z,19Z)/PGJ2); PC(22:5(7Z,10Z,13Z,16Z,19Z)/TXB2); PC(22:6(4Z,7Z,10Z,12E,16Z,19Z)-OH(14)/14:0); PC(22:6(4Z,7Z,10Z,12E,16Z,19Z)-OH(14)/14:1(9Z)); PC(22:6(4Z,7Z,10Z,12E,16Z,19Z)-OH(14)/15:0); PC(22:6(4Z,7Z,10Z,12E,16Z,19Z)-OH(14)/16:0); PC(22:6(4Z,7Z,10Z,12E,16Z,19Z)-OH(14)/16:1(9Z)); PC(22:6(4Z,7Z,10Z,12E,16Z,19Z)-OH(14)/17:0); PC(22:6(4Z,7Z,10Z,12E,16Z,19Z)-OH(14)/18:0); PC(22:6(4Z,7Z,10Z,12E,16Z,19Z)-OH(14)/18:1(11Z)); PC(22:6(4Z,7Z,10Z,12E,16Z,19Z)-OH(14)/18:1(9Z)); PC(22:6(4Z,7Z,10Z,12E,16Z,19Z)-OH(14)/18:2(9Z,12Z)); PC(22:6(4Z,7Z,10Z,12E,16Z,19Z)-OH(14)/18:3(6Z,9Z,12Z)); PC(22:6(4Z,7Z,10Z,12E,16Z,19Z)-OH(14)/18:3(9Z,12Z,15Z)); PC(22:6(4Z,7Z,10Z,12E,16Z,19Z)-OH(14)/18:4(6Z,9Z,12Z,15Z)); PC(22:6(4Z,7Z,10Z,12E,16Z,19Z)-OH(14)/20:0); PC(22:6(4Z,7Z,10Z,12E,16Z,19Z)-OH(14)/20:1(11Z)); PC(22:6(4Z,7Z,10Z,12E,16Z,19Z)-OH(14)/20:2(11Z,14Z)); PC(22:6(4Z,7Z,10Z,12E,16Z,19Z)-OH(14)/20:3(5Z,8Z,11Z)); PC(22:6(4Z,7Z,10Z,12E,16Z,19Z)-OH(14)/20:3(8Z,11Z,14Z)); PC(22:6(4Z,7Z,10Z,12E,16Z,19Z)-OH(14)/20:4(5Z,8Z,11Z,14Z)); PC(22:6(4Z,7Z,10Z,12E,16Z,19Z)-OH(14)/20:4(8Z,11Z,14Z,17Z)); PC(22:6(4Z,7Z,10Z,12E,16Z,19Z)-OH(14)/20:5(5Z,8Z,11Z,14Z,17Z)); PC(22:6(4Z,7Z,10Z,12E,16Z,19Z)-OH(14)/22:0); PC(22:6(4Z,7Z,10Z,12E,16Z,19Z)-OH(14)/22:1(13Z)); PC(22:6(4Z,7Z,10Z,12E,16Z,19Z)-OH(14)/22:2(13Z,16Z)); PC(22:6(4Z,7Z,10Z,12E,16Z,19Z)-OH(14)/22:3(10Z,13Z,16Z)); PC(22:6(4Z,7Z,10Z,12E,16Z,19Z)-OH(14)/22:4(7Z,10Z,13Z,16Z)); PC(22:6(4Z,7Z,10Z,12E,16Z,19Z)-OH(14)/22:5(4Z,7Z,10Z,13Z,16Z)); PC(22:6(4Z,7Z,10Z,12E,16Z,19Z)-OH(14)/22:5(7Z,10Z,13Z,16Z,19Z)); PC(22:6(4Z,7Z,10Z,12E,16Z,19Z)-OH(14)/22:6(4Z,7Z,10Z,13Z,16Z,19Z)); PC(22:6(4Z,7Z,10Z,12E,16Z,19Z)-OH(14)/24:0); PC(22:6(4Z,7Z,10Z,12E,16Z,19Z)-OH(14)/24:1(15Z)); PC(22:6(4Z,7Z,10Z,12E,16Z,19Z)-OH(14)/2:0); PC(22:6(4Z,7Z,10Z,12E,16Z,19Z)-OH(14)/DiMe(11,3)); PC(22:6(4Z,7Z,10Z,12E,16Z,19Z)-OH(14)/DiMe(13,5)); PC(22:6(4Z,7Z,10Z,12E,16Z,19Z)-OH(14)/DiMe(9,3)); PC(22:6(4Z,7Z,10Z,12E,16Z,19Z)-OH(14)/DiMe(9,5)); PC(22:6(4Z,7Z,10Z,12E,16Z,19Z)-OH(14)/P-16:0); PC(22:6(4Z,7Z,10Z,12E,16Z,19Z)-OH(14)/P-18:0); PC(22:6(4Z,7Z,10Z,12E,16Z,19Z)-OH(14)/P-18:1(11Z)); PC(22:6(4Z,7Z,10Z,12E,16Z,19Z)-OH(14)/P-18:1(9Z)); PC(22:6(4Z,7Z,10Z,13E,15E,19Z)-OH(17)/14:0); PC(22:6(4Z,7Z,10Z,13E,15E,19Z)-OH(17)/14:1(9Z)); PC(22:6(4Z,7Z,10Z,13E,15E,19Z)-OH(17)/15:0); PC(22:6(4Z,7Z,10Z,13E,15E,19Z)-OH(17)/16:0); PC(22:6(4Z,7Z,10Z,13E,15E,19Z)-OH(17)/16:1(9Z)); PC(22:6(4Z,7Z,10Z,13E,15E,19Z)-OH(17)/17:0); PC(22:6(4Z,7Z,10Z,13E,15E,19Z)-OH(17)/18:0); PC(22:6(4Z,7Z,10Z,13E,15E,19Z)-OH(17)/18:1(11Z)); PC(22:6(4Z,7Z,10Z,13E,15E,19Z)-OH(17)/18:1(9Z)); PC(22:6(4Z,7Z,10Z,13E,15E,19Z)-OH(17)/18:2(9Z,12Z)); PC(22:6(4Z,7Z,10Z,13E,15E,19Z)-OH(17)/18:3(6Z,9Z,12Z)); PC(22:6(4Z,7Z,10Z,13E,15E,19Z)-OH(17)/18:3(9Z,12Z,15Z)); PC(22:6(4Z,7Z,10Z,13E,15E,19Z)-OH(17)/18:4(6Z,9Z,12Z,15Z)); PC(22:6(4Z,7Z,10Z,13E,15E,19Z)-OH(17)/20:0); PC(22:6(4Z,7Z,10Z,13E,15E,19Z)-OH(17)/20:1(11Z)); PC(22:6(4Z,7Z,10Z,13E,15E,19Z)-OH(17)/20:2(11Z,14Z)); PC(22:6(4Z,7Z,10Z,13E,15E,19Z)-OH(17)/20:3(5Z,8Z,11Z)); PC(22:6(4Z,7Z,10Z,13E,15E,19Z)-OH(17)/20:3(8Z,11Z,14Z)); PC(22:6(4Z,7Z,10Z,13E,15E,19Z)-OH(17)/20:4(5Z,8Z,11Z,14Z)); PC(22:6(4Z,7Z,10Z,13E,15E,19Z)-OH(17)/20:4(8Z,11Z,14Z,17Z)); PC(22:6(4Z,7Z,10Z,13E,15E,19Z)-OH(17)/20:5(5Z,8Z,11Z,14Z,17Z)); PC(22:6(4Z,7Z,10Z,13E,15E,19Z)-OH(17)/22:0); PC(22:6(4Z,7Z,10Z,13E,15E,19Z)-OH(17)/22:1(13Z)); PC(22:6(4Z,7Z,10Z,13E,15E,19Z)-OH(17)/22:2(13Z,16Z)); PC(22:6(4Z,7Z,10Z,13E,15E,19Z)-OH(17)/22:3(10Z,13Z,16Z)); PC(22:6(4Z,7Z,10Z,13E,15E,19Z)-OH(17)/22:4(7Z,10Z,13Z,16Z)); PC(22:6(4Z,7Z,10Z,13E,15E,19Z)-OH(17)/22:5(4Z,7Z,10Z,13Z,16Z)); PC(22:6(4Z,7Z,10Z,13E,15E,19Z)-OH(17)/22:5(7Z,10Z,13Z,16Z,19Z)); PC(22:6(4Z,7Z,10Z,13E,15E,19Z)-OH(17)/22:6(4Z,7Z,10Z,13Z,16Z,19Z)); PC(22:6(4Z,7Z,10Z,13E,15E,19Z)-OH(17)/24:0); PC(22:6(4Z,7Z,10Z,13E,15E,19Z)-OH(17)/24:1(15Z)); PC(22:6(4Z,7Z,10Z,13E,15E,19Z)-OH(17)/2:0); PC(22:6(4Z,7Z,10Z,13E,15E,19Z)-OH(17)/DiMe(11,3)); PC(22:6(4Z,7Z,10Z,13E,15E,19Z)-OH(17)/DiMe(11,5)); PC(22:6(4Z,7Z,10Z,13E,15E,19Z)-OH(17)/DiMe(13,5)); PC(22:6(4Z,7Z,10Z,13E,15E,19Z)-OH(17)/DiMe(9,3)); PC(22:6(4Z,7Z,10Z,13E,15E,19Z)-OH(17)/DiMe(9,5)); PC(22:6(4Z,7Z,10Z,13E,15E,19Z)-OH(17)/P-16:0); PC(22:6(4Z,7Z,10Z,13E,15E,19Z)-OH(17)/P-18:0); PC(22:6(4Z,7Z,10Z,13E,15E,19Z)-OH(17)/P-18:1(11Z)); PC(22:6(4Z,7Z,10Z,13E,15E,19Z)-OH(17)/P-18:1(9Z)); PC(22:6(4Z,7Z,10Z,13Z,16Z,19Z)/18:1(12Z)-2OH(9,10)); PC(22:6(4Z,7Z,10Z,13Z,16Z,19Z)/18:1(12Z)-O(9S,10R)); PC(22:6(4Z,7Z,10Z,13Z,16Z,19Z)/18:1(9Z)-O(12,13)); PC(22:6(4Z,7Z,10Z,13Z,16Z,19Z)/18:2(10E,12Z)+=O(9)); PC(22:6(4Z,7Z,10Z,13Z,16Z,19Z)/18:2(9Z,11E)+=O(13)); PC(22:6(4Z,7Z,10Z,13Z,16Z,19Z)/18:3(10,12,15)-OH(9)); PC(22:6(4Z,7Z,10Z,13Z,16Z,19Z)/18:3(9,11,15)-OH(13)); PC(22:6(4Z,7Z,10Z,13Z,16Z,19Z)/20:3(5Z,11Z,14Z)-O(8,9)); PC(22:6(4Z,7Z,10Z,13Z,16Z,19Z)/20:3(5Z,8Z,11Z)-O(14R,15S)); PC(22:6(4Z,7Z,10Z,13Z,16Z,19Z)/20:3(5Z,8Z,14Z)-O(11S,12R)); PC(22:6(4Z,7Z,10Z,13Z,16Z,19Z)/20:3(6,8,11)-OH(5)); PC(22:6(4Z,7Z,10Z,13Z,16Z,19Z)/20:3(8Z,11Z,14Z)-2OH(5,6)); PC(22:6(4Z,7Z,10Z,13Z,16Z,19Z)/20:3(8Z,11Z,14Z)-O(5,6)); PC(22:6(4Z,7Z,10Z,13Z,16Z,19Z)/20:4(5E,8Z,12Z,14Z)-OH(11R)); PC(22:6(4Z,7Z,10Z,13Z,16Z,19Z)/20:4(5Z,7E,11Z,14Z)-OH(9)); PC(22:6(4Z,7Z,10Z,13Z,16Z,19Z)/20:4(5Z,8Z,10E,14Z)-OH(12S)); PC(22:6(4Z,7Z,10Z,13Z,16Z,19Z)/20:4(5Z,8Z,11Z,13E)+=O(15)); PC(22:6(4Z,7Z,10Z,13Z,16Z,19Z)/20:4(5Z,8Z,11Z,13E)-OH(15S)); PC(22:6(4Z,7Z,10Z,13Z,16Z,19Z)/20:4(5Z,8Z,11Z,14Z)-OH(16R)); PC(22:6(4Z,7Z,10Z,13Z,16Z,19Z)/20:4(5Z,8Z,11Z,14Z)-OH(17)); PC(22:6(4Z,7Z,10Z,13Z,16Z,19Z)/20:4(5Z,8Z,11Z,14Z)-OH(18R)); PC(22:6(4Z,7Z,10Z,13Z,16Z,19Z)/20:4(5Z,8Z,11Z,14Z)-OH(19S)); PC(22:6(4Z,7Z,10Z,13Z,16Z,19Z)/20:4(5Z,8Z,11Z,14Z)-OH(20)); PC(22:6(4Z,7Z,10Z,13Z,16Z,19Z)/20:4(6E,8Z,11Z,13E)-2OH(5S,15S)); PC(22:6(4Z,7Z,10Z,13Z,16Z,19Z)/20:4(6E,8Z,11Z,14Z)+=O(5)); PC(22:6(4Z,7Z,10Z,13Z,16Z,19Z)/20:4(6E,8Z,11Z,14Z)-OH(5S)); PC(22:6(4Z,7Z,10Z,13Z,16Z,19Z)/20:4(6Z,8E,10E,14Z)-2OH(5S,12R)); PC(22:6(4Z,7Z,10Z,13Z,16Z,19Z)/20:4(7E,9E,11Z,13E)-3OH(5S,6R,15S)); PC(22:6(4Z,7Z,10Z,13Z,16Z,19Z)/20:4(8Z,11Z,14Z,17Z)-2OH(5S,6R)); PC(22:6(4Z,7Z,10Z,13Z,16Z,19Z)/20:5(5Z,8Z,10E,14Z,17Z)-OH(12)); PC(22:6(4Z,7Z,10Z,13Z,16Z,19Z)/20:5(5Z,8Z,11Z,14Z,16E)-OH(18)); PC(22:6(4Z,7Z,10Z,13Z,16Z,19Z)/20:5(5Z,8Z,11Z,14Z,16E)-OH(18R)); PC(22:6(4Z,7Z,10Z,13Z,16Z,19Z)/20:5(6E,8Z,11Z,14Z,17Z)-OH(5)); PC(22:6(4Z,7Z,10Z,13Z,16Z,19Z)/20:5(7Z,9Z,11E,13E,17Z)-3OH(5,6,15)); PC(22:6(4Z,7Z,10Z,13Z,16Z,19Z)/22:5(4Z,7Z,10Z,13Z,19Z)-O(16,17)); PC(22:6(4Z,7Z,10Z,13Z,16Z,19Z)/22:6(4Z,7Z,10Z,12E,16Z,19Z)-OH(14)); PC(22:6(4Z,7Z,10Z,13Z,16Z,19Z)/22:6(4Z,7Z,10Z,13E,15E,19Z)-OH(17)); PC(22:6(4Z,7Z,10Z,13Z,16Z,19Z)/22:6(4Z,7Z,11E,13Z,15E,19Z)-2OH(10S,17)); PC(22:6(4Z,7Z,10Z,13Z,16Z,19Z)/22:6(4Z,8Z,10Z,13Z,16Z,19Z)-OH(7)); PC(22:6(4Z,7Z,10Z,13Z,16Z,19Z)/22:6(5Z,7Z,10Z,13Z,16Z,19Z)-OH(4)); PC(22:6(4Z,7Z,10Z,13Z,16Z,19Z)/22:6(5Z,8E,10Z,13Z,15E,19Z)-2OH(7S, 17S)); PC(22:6(4Z,7Z,10Z,13Z,16Z,19Z)/5-iso PGF2VI); PC(22:6(4Z,7Z,10Z,13Z,16Z,19Z)/6 keto-PGF1alpha); PC(22:6(4Z,7Z,10Z,13Z,16Z,19Z)/LTE4); PC(22:6(4Z,7Z,10Z,13Z,16Z,19Z)/PGD1); PC(22:6(4Z,7Z,10Z,13Z,16Z,19Z)/PGD2); PC(22:6(4Z,7Z,10Z,13Z,16Z,19Z)/PGE1); PC(22:6(4Z,7Z,10Z,13Z,16Z,19Z)/PGE2); PC(22:6(4Z,7Z,10Z,13Z,16Z,19Z)/PGF1alpha); PC(22:6(4Z,7Z,10Z,13Z,16Z,19Z)/PGF2alpha); PC(22:6(4Z,7Z,10Z,13Z,16Z,19Z)/PGJ2); PC(22:6(4Z,7Z,10Z,13Z,16Z,19Z)/TXB2); PC(22:6(4Z,7Z,11E,13Z,15E,19Z)-2OH(10S,17)/14:0); PC(22:6(4Z,7Z,11E,13Z,15E,19Z)-2OH(10S,17)/14:1(9Z)); PC(22:6(4Z,7Z,11E,13Z,15E,19Z)-2OH(10S,17)/15:0); PC(22:6(4Z,7Z,11E,13Z,15E,19Z)-2OH(10S,17)/16:0); PC(22:6(4Z,7Z,11E,13Z,15E,19Z)-2OH(10S,17)/16:1(9Z)); PC(22:6(4Z,7Z,11E,13Z,15E,19Z)-2OH(10S,17)/17:0); PC(22:6(4Z,7Z,11E,13Z,15E,19Z)-2OH(10S,17)/18:0); PC(22:6(4Z,7Z,11E,13Z,15E,19Z)-2OH(10S,17)/18:1(11Z)); PC(22:6(4Z,7Z,11E,13Z,15E,19Z)-2OH(10S,17)/18:1(9Z)); PC(22:6(4Z,7Z,11E,13Z,15E,19Z)-2OH(10S,17)/18:2(9Z,12Z)); PC(22:6(4Z,7Z,11E,13Z,15E,19Z)-2OH(10S,17)/18:3(6Z,9Z,12Z)); PC(22:6(4Z,7Z,11E,13Z,15E,19Z)-2OH(10S,17)/18:3(9Z,12Z,15Z)); PC(22:6(4Z,7Z,11E,13Z,15E,19Z)-2OH(10S,17)/18:4(6Z,9Z,12Z,15Z)); PC(22:6(4Z,7Z,11E,13Z,15E,19Z)-2OH(10S,17)/20:0); PC(22:6(4Z,7Z,11E,13Z,15E,19Z)-2OH(10S,17)/20:1(11Z)); PC(22:6(4Z,7Z,11E,13Z,15E,19Z)-2OH(10S,17)/20:2(11Z,14Z)); PC(22:6(4Z,7Z,11E,13Z,15E,19Z)-2OH(10S,17)/20:3(5Z,8Z,11Z)); PC(22:6(4Z,7Z,11E,13Z,15E,19Z)-2OH(10S,17)/20:3(8Z,11Z,14Z)); PC(22:6(4Z,7Z,11E,13Z,15E,19Z)-2OH(10S,17)/20:4(5Z,8Z,11Z,14Z)); PC(22:6(4Z,7Z,11E,13Z,15E,19Z)-2OH(10S,17)/20:4(8Z,11Z,14Z,17Z)); PC(22:6(4Z,7Z,11E,13Z,15E,19Z)-2OH(10S,17)/20:5(5Z,8Z,11Z,14Z,17Z)); PC(22:6(4Z,7Z,11E,13Z,15E,19Z)-2OH(10S,17)/22:0); PC(22:6(4Z,7Z,11E,13Z,15E,19Z)-2OH(10S,17)/22:1(13Z)); PC(22:6(4Z,7Z,11E,13Z,15E,19Z)-2OH(10S,17)/22:2(13Z,16Z)); PC(22:6(4Z,7Z,11E,13Z,15E,19Z)-2OH(10S,17)/22:3(10Z,13Z,16Z)); PC(22:6(4Z,7Z,11E,13Z,15E,19Z)-2OH(10S,17)/22:4(7Z,10Z,13Z,16Z)); PC(22:6(4Z,7Z,11E,13Z,15E,19Z)-2OH(10S,17)/22:5(4Z,7Z,10Z,13Z,16Z)); PC(22:6(4Z,7Z,11E,13Z,15E,19Z)-2OH(10S,17)/22:5(7Z,10Z,13Z,16Z,19Z)); PC(22:6(4Z,7Z,11E,13Z,15E,19Z)-2OH(10S,17)/22:6(4Z,7Z,10Z,13Z,16Z,19Z)); PC(22:6(4Z,7Z,11E,13Z,15E,19Z)-2OH(10S,17)/24:0); PC(22:6(4Z,7Z,11E,13Z,15E,19Z)-2OH(10S,17)/24:1(15Z)); PC(22:6(4Z,7Z,11E,13Z,15E,19Z)-2OH(10S,17)/2:0); PC(22:6(4Z,7Z,11E,13Z,15E,19Z)-2OH(10S,17)/DiMe(11,3)); PC(22:6(4Z,7Z,11E,13Z,15E,19Z)-2OH(10S,17)/DiMe(11,5)); PC(22:6(4Z,7Z,11E,13Z,15E,19Z)-2OH(10S,17)/DiMe(13,5)); PC(22:6(4Z,7Z,11E,13Z,15E,19Z)-2OH(10S,17)/DiMe(9,3)); PC(22:6(4Z,7Z,11E,13Z,15E,19Z)-2OH(10S,17)/DiMe(9,5)); PC(22:6(4Z,7Z,11E,13Z,15E,19Z)-2OH(10S,17)/P-16:0); PC(22:6(4Z,7Z,11E,13Z,15E,19Z)-2OH(10S,17)/P-18:0); PC(22:6(4Z,7Z,11E,13Z,15E,19Z)-2OH(10S,17)/P-18:1(11Z)); PC(22:6(4Z,7Z,11E,13Z,15E,19Z)-2OH(10S,17)/P-18:1(9Z)); PC(22:6(4Z,8Z,10Z,13Z,16Z,19Z)-OH(7)/14:0); PC(22:6(4Z,8Z,10Z,13Z,16Z,19Z)-OH(7)/14:1(9Z)); PC(22:6(4Z,8Z,10Z,13Z,16Z,19Z)-OH(7)/15:0); PC(22:6(4Z,8Z,10Z,13Z,16Z,19Z)-OH(7)/16:0); PC(22:6(4Z,8Z,10Z,13Z,16Z,19Z)-OH(7)/16:1(9Z)); PC(22:6(4Z,8Z,10Z,13Z,16Z,19Z)-OH(7)/17:0); PC(22:6(4Z,8Z,10Z,13Z,16Z,19Z)-OH(7)/18:0); PC(22:6(4Z,8Z,10Z,13Z,16Z,19Z)-OH(7)/18:1(11Z)); PC(22:6(4Z,8Z,10Z,13Z,16Z,19Z)-OH(7)/18:1(9Z)); PC(22:6(4Z,8Z,10Z,13Z,16Z,19Z)-OH(7)/18:2(9Z,12Z)); PC(22:6(4Z,8Z,10Z,13Z,16Z,19Z)-OH(7)/18:3(6Z,9Z,12Z)); PC(22:6(4Z,8Z,10Z,13Z,16Z,19Z)-OH(7)/18:3(9Z,12Z,15Z)); PC(22:6(4Z,8Z,10Z,13Z,16Z,19Z)-OH(7)/18:4(6Z,9Z,12Z,15Z)); PC(22:6(4Z,8Z,10Z,13Z,16Z,19Z)-OH(7)/20:0); PC(22:6(4Z,8Z,10Z,13Z,16Z,19Z)-OH(7)/20:1(11Z)); PC(22:6(4Z,8Z,10Z,13Z,16Z,19Z)-OH(7)/20:2(11Z,14Z)); PC(22:6(4Z,8Z,10Z,13Z,16Z,19Z)-OH(7)/20:3(5Z,8Z,11Z)); PC(22:6(4Z,8Z,10Z,13Z,16Z,19Z)-OH(7)/20:3(8Z,11Z,14Z)); PC(22:6(4Z,8Z,10Z,13Z,16Z,19Z)-OH(7)/20:4(5Z,8Z,11Z,14Z)); PC(22:6(4Z,8Z,10Z,13Z,16Z,19Z)-OH(7)/20:4(8Z,11Z,14Z,17Z)); PC(22:6(4Z,8Z,10Z,13Z,16Z,19Z)-OH(7)/20:5(5Z,8Z,11Z,14Z,17Z)); PC(22:6(4Z,8Z,10Z,13Z,16Z,19Z)-OH(7)/22:0); PC(22:6(4Z,8Z,10Z,13Z,16Z,19Z)-OH(7)/22:1(13Z)); PC(22:6(4Z,8Z,10Z,13Z,16Z,19Z)-OH(7)/22:2(13Z,16Z)); PC(22:6(4Z,8Z,10Z,13Z,16Z,19Z)-OH(7)/22:3(10Z,13Z,16Z)); PC(22:6(4Z,8Z,10Z,13Z,16Z,19Z)-OH(7)/22:4(7Z,10Z,13Z,16Z)); PC(22:6(4Z,8Z,10Z,13Z,16Z,19Z)-OH(7)/22:5(4Z,7Z,10Z,13Z,16Z)); PC(22:6(4Z,8Z,10Z,13Z,16Z,19Z)-OH(7)/22:5(7Z,10Z,13Z,16Z,19Z)); PC(22:6(4Z,8Z,10Z,13Z,16Z,19Z)-OH(7)/22:6(4Z,7Z,10Z,13Z,16Z,19Z)); PC(22:6(4Z,8Z,10Z,13Z,16Z,19Z)-OH(7)/24:0); PC(22:6(4Z,8Z,10Z,13Z,16Z,19Z)-OH(7)/24:1(15Z)); PC(22:6(4Z,8Z,10Z,13Z,16Z,19Z)-OH(7)/2:0); PC(22:6(4Z,8Z,10Z,13Z,16Z,19Z)-OH(7)/DiMe(11,3)); PC(22:6(4Z,8Z,10Z,13Z,16Z,19Z)-OH(7)/DiMe(11,5)); PC(22:6(4Z,8Z,10Z,13Z,16Z,19Z)-OH(7)/DiMe(13,5)); PC(22:6(4Z,8Z,10Z,13Z,16Z,19Z)-OH(7)/DiMe(9,3)); PC(22:6(4Z,8Z,10Z,13Z,16Z,19Z)-OH(7)/DiMe(9,5)); PC(22:6(4Z,8Z,10Z,13Z,16Z,19Z)-OH(7)/P-16:0); PC(22:6(4Z,8Z,10Z,13Z,16Z,19Z)-OH(7)/P-18:0); PC(22:6(4Z,8Z,10Z,13Z,16Z,19Z)-OH(7)/P-18:1(11Z)); PC(22:6(4Z,8Z,10Z,13Z,16Z,19Z)-OH(7)/P-18:1(9Z)); PC(22:6(5Z,7Z,10Z,13Z,16Z,19Z)-OH(4)/14:0); PC(22:6(5Z,7Z,10Z,13Z,16Z,19Z)-OH(4)/14:1(9Z)); PC(22:6(5Z,7Z,10Z,13Z,16Z,19Z)-OH(4)/15:0); PC(22:6(5Z,7Z,10Z,13Z,16Z,19Z)-OH(4)/16:0); PC(22:6(5Z,7Z,10Z,13Z,16Z,19Z)-OH(4)/16:1(9Z)); PC(22:6(5Z,7Z,10Z,13Z,16Z,19Z)-OH(4)/17:0); PC(22:6(5Z,7Z,10Z,13Z,16Z,19Z)-OH(4)/18:0); PC(22:6(5Z,7Z,10Z,13Z,16Z,19Z)-OH(4)/18:1(11Z)); PC(22:6(5Z,7Z,10Z,13Z,16Z,19Z)-OH(4)/18:1(9Z)); PC(22:6(5Z,7Z,10Z,13Z,16Z,19Z)-OH(4)/18:2(9Z,12Z)); PC(22:6(5Z,7Z,10Z,13Z,16Z,19Z)-OH(4)/18:3(6Z,9Z,12Z)); PC(22:6(5Z,7Z,10Z,13Z,16Z,19Z)-OH(4)/18:3(9Z,12Z,15Z)); PC(22:6(5Z,7Z,10Z,13Z,16Z,19Z)-OH(4)/18:4(6Z,9Z,12Z,15Z)); PC(22:6(5Z,7Z,10Z,13Z,16Z,19Z)-OH(4)/20:0); PC(22:6(5Z,7Z,10Z,13Z,16Z,19Z)-OH(4)/20:1(11Z)); PC(22:6(5Z,7Z,10Z,13Z,16Z,19Z)-OH(4)/20:2(11Z,14Z)); PC(22:6(5Z,7Z,10Z,13Z,16Z,19Z)-OH(4)/20:3(5Z,8Z,11Z)); PC(22:6(5Z,7Z,10Z,13Z,16Z,19Z)-OH(4)/20:3(8Z,11Z,14Z)); PC(22:6(5Z,7Z,10Z,13Z,16Z,19Z)-OH(4)/20:4(5Z,8Z,11Z,14Z)); PC(22:6(5Z,7Z,10Z,13Z,16Z,19Z)-OH(4)/20:4(8Z,11Z,14Z,17Z)); PC(22:6(5Z,7Z,10Z,13Z,16Z,19Z)-OH(4)/20:5(5Z,8Z,11Z,14Z,17Z)); PC(22:6(5Z,7Z,10Z,13Z,16Z,19Z)-OH(4)/22:0); PC(22:6(5Z,7Z,10Z,13Z,16Z,19Z)-OH(4)/22:1(13Z)); PC(22:6(5Z,7Z,10Z,13Z,16Z,19Z)-OH(4)/22:2(13Z,16Z)); PC(22:6(5Z,7Z,10Z,13Z,16Z,19Z)-OH(4)/22:3(10Z,13Z,16Z)); PC(22:6(5Z,7Z,10Z,13Z,16Z,19Z)-OH(4)/22:4(7Z,10Z,13Z,16Z)); PC(22:6(5Z,7Z,10Z,13Z,16Z,19Z)-OH(4)/22:5(4Z,7Z,10Z,13Z,16Z)); PC(22:6(5Z,7Z,10Z,13Z,16Z,19Z)-OH(4)/22:5(7Z,10Z,13Z,16Z,19Z)); PC(22:6(5Z,7Z,10Z,13Z,16Z,19Z)-OH(4)/22:6(4Z,7Z,10Z,13Z,16Z,19Z)); PC(22:6(5Z,7Z,10Z,13Z,16Z,19Z)-OH(4)/24:0); PC(22:6(5Z,7Z,10Z,13Z,16Z,19Z)-OH(4)/24:1(15Z)); PC(22:6(5Z,7Z,10Z,13Z,16Z,19Z)-OH(4)/2:0); PC(22:6(5Z,7Z,10Z,13Z,16Z,19Z)-OH(4)/DiMe(11,3)); PC(22:6(5Z,7Z,10Z,13Z,16Z,19Z)-OH(4)/DiMe(11,5)); PC(22:6(5Z,7Z,10Z,13Z,16Z,19Z)-OH(4)/DiMe(13,5)); PC(22:6(5Z,7Z,10Z,13Z,16Z,19Z)-OH(4)/DiMe(9,3)); PC(22:6(5Z,7Z,10Z,13Z,16Z,19Z)-OH(4)/DiMe(9,5)); PC(22:6(5Z,7Z,10Z,13Z,16Z,19Z)-OH(4)/P-16:0)

Protein: Phospholipase D2 (gene PLD2, UniProt O14939, HMDBP00080, locus 17p13.1); also called Choline phosphatase 2, PLD 2, PLD1C, Phosphatidylcholine-hydrolyzing phospholipase D2, hPLD2 (part 9 of 22)